Cardiolipin Biosynthesis CL(a-13:0/i-21:0/a-15:0/i-14:0) (SMP0048199, PW049105)

Organism: Homo sapiens
Category: Disease

Description:
Cardiolipin (CL) is an important component of the inner mitochondrial membrane where it constitutes about 20% of the total lipid composition. It is essential for the optimal function of numerous enzymes that are involved in mitochondrial energy metabolism. (Wikipedia) Cardiolipin biosynthesis occurs mainly in the mitochondria, but there also exists an alternative synthesis route for CDP-diacylglycerol that takes place in the endoplasmic reticulum. This second route may supplement this pathway. All membrane-localized enzymes are coloured dark green in the image. First, dihydroxyacetone phosphate (or glycerone phosphate) from glycolysis is used by the cytosolic enzyme glycerol-3-phosphate dehydrogenase [NAD(+)] to synthesize sn-glycerol 3-phosphate. Second, the mitochondrial outer membrane enzyme glycerol-3-phosphate acyltransferase esterifies an acyl-group to the sn-1 position of sn-glycerol 3-phosphate to form 1-acyl-sn-glycerol 3-phosphate (lysophosphatidic acid or LPA). Third, the enzyme 1-acyl-sn-glycerol-3-phosphate acyltransferase converts LPA into phosphatidic acid (PA or 1,2-diacyl-sn-glycerol 3-phosphate) by esterifying an acyl-group to the sn-2 position of the glycerol backbone. PA is then transferred to the inner mitochondrial membrane to continue cardiolipin synthesis. Fourth, magnesium-dependent phosphatidate cytidylyltransferase catalyzes the conversion of PA into CDP-diacylglycerol. Fifth, CDP-diacylglycerol--glycerol-3-phosphate 3-phosphatidyltransferase synthesizes phosphatidylglycerophosphate (PGP). Sixth, phosphatidylglycerophosphatase and protein-tyrosine phosphatase dephosphorylates PGP to form phosphatidylglycerol (PG). Last, cardiolipin synthase catalyzes the synthesis of cardiolipin by transferring a phosphatidyl group from a second CDP-diacylglycerol to PG. It requires a divalent metal cation cofactor. Newly synthesized cardiolipins undergo remodeling, a process carried out by the enzyme tafazzin. A mutated tafazzin gene disrupts this post-synthetic remodeling and causes Barth syndrome (BTHS), an X-linked human disease (PMID: 16973164). BTHS patients seem to lack acyl specificity and consequently, many potential cardiolipin species can exist (PMID: 16226238).

Steps:
1. NADH + Dihydroxyacetone phosphate + Hydrogen Ion => NAD + Glycerol 3-phosphate; catalyst: Glycerol-3-phosphate dehydrogenase [NAD(+)], cytoplasmic (GPD1)
2. Anteisotridecanoyl-CoA + Glycerol 3-phosphate => Coenzyme A + LPA(a-13:0/0:0); catalyst: Glycerol-3-phosphate acyltransferase 1, mitochondrial (GPAM)
3. Isoheneicosanoyl-CoA + LPA(a-13:0/0:0) => Coenzyme A + PA(a-13:0/i-21:0); catalyst: 1-acyl-sn-glycerol-3-phosphate acyltransferase epsilon (AGPAT5)
4. Cytidine triphosphate + PA(a-13:0/i-21:0) => CDP-DG(a-13:0/i-21:0) + Pyrophosphate; catalyst: Phosphatidate cytidylyltransferase 2 (CDS2); EC 2.7.7.41
5. CDP-DG(a-13:0/i-21:0) + Glycerol 3-phosphate => Cytidine monophosphate + PGP(a-13:0/i-21:0); catalyst: CDP-diacylglycerol--glycerol-3-phosphate 3-phosphatidyltransferase, mitochondrial (PGS1); EC 2.7.8.5
6. PGP(a-13:0/i-21:0) + Water => PG(a-13:0/i-21:0) + Phosphate; catalyst: Phosphatidylglycerophosphatase and protein-tyrosine phosphatase 1 (PTPMT1)
7. PG(a-13:0/i-21:0) + CDP-DG(a-15:0/i-14:0) => Cytidine monophosphate + CL(a-13:0/i-21:0/a-15:0/i-14:0); catalyst: Cardiolipin synthase (CRLS1)

Linked pathways:
Glycolysis via Dihydroxyacetone phosphate

Proteins:
Phosphatidate cytidylyltransferase 2 (CDS2, O95674); Cardiolipin synthase (CRLS1, Q9UJA2); CDP-diacylglycerol--glycerol-3-phosphate 3-phosphatidyltransferase, mitochondrial (PGS1, Q32NB8); Glycerol-3-phosphate acyltransferase 1, mitochondrial (GPAM, Q9HCL2); Glycerol-3-phosphate dehydrogenase [NAD(+)], cytoplasmic (GPD1, P21695); Phosphatidylglycerophosphatase and protein-tyrosine phosphatase 1 (PTPMT1, Q8WUK0); 1-acyl-sn-glycerol-3-phosphate acyltransferase epsilon (AGPAT5, Q9NUQ2)

Metabolites:
Anteisotridecanoyl-CoA; CDP-DG(a-13:0/i-21:0); CDP-DG(a-15:0/i-14:0); CL(a-13:0/i-21:0/a-15:0/i-14:0); Coenzyme A; Cytidine monophosphate; Cytidine triphosphate; Dihydroxyacetone phosphate; Glycerol 3-phosphate; Hydrogen Ion; Isoheneicosanoyl-CoA; LPA(a-13:0/0:0); NAD; NADH; PA(a-13:0/i-21:0); PG(a-13:0/i-21:0); PGP(a-13:0/i-21:0); Phosphate; Pyrophosphate; Water

References:
PMID 16678169, PMID 21173190, PMID 22409430, PMID 18238778, PMID 16460752, PMID 24549054, PMID 7772607, PMID 14702039, PMID 17974005